Citrate cycle (TCA cycle) in Ligilactobacillus agilis DSM 20509
Subsystem of Lactobacillus agilis DSM 20509 (Tjmoutinho/Lactobacillus), a genome-scale metabolic model of Ligilactobacillus agilis DSM 20509. It holds 5 reactions and 3 genes.
The model file names no subsystems; reactions are grouped by the subsystem or pathway that their identifiers have in BiGG, VMH, KEGG or MetaCyc, so a group may be only a fragment of its pathway.

1. Isocitrate:NADP+ oxidoreductase (decarboxylating) (rxn01387_c), EC 1.1.1.42
   NADP + Isocitrate <=> NADPH + H+ + Oxalosuccinate  (cytosol)
   Genes: 1423718_._3_._peg_._732

2. oxalosuccinate carboxy-lyase (2-oxoglutarate-forming) (rxn00199_c), EC 1.1.1.42, 4.1.1.-
   H+ + Oxalosuccinate => CO2 + 2-Oxoglutarate  (cytosol)
   Genes: 1423718_._3_._peg_._732

3. isocitrate hydro-lyase (cis-aconitate-forming) (rxn01388_c), EC 4.2.1.3
   Isocitrate <=> H2O + cis-Aconitate  (cytosol)
   Genes: 1423718_._3_._peg_._734

4. citrate hydro-lyase (cis-aconitate-forming) (rxn00974_c), EC 4.2.1.3, 4.2.1.4
   Citrate <=> H2O + cis-Aconitate  (cytosol)
   Genes: 1423718_._3_._peg_._734

5. acetyl-CoA:oxaloacetate C-acetyltransferase (thioester-hydrolysing) (rxn00256_c), EC 2.3.3.1, 2.3.3.16, 2.3.3.3
   H2O + Acetyl-CoA + Oxaloacetate => CoA + H+ + Citrate  (cytosol)
   Genes: 1423718_._3_._peg_._733

Genes: 1423718_._3_._peg_._732, 1423718_._3_._peg_._734, 1423718_._3_._peg_._733